Taurine and hypotaurine metabolism in Nitrosococcus halophilus (strain Nc4)
Subsystem of Path2Models BMID000000141133, a genome-scale metabolic model of Nitrosococcus halophilus (strain Nc4). It holds 5 reactions and 15 genes.
The model assigns no subsystems; reactions are grouped by the KEGG pathway of their KEGG reaction, so a group may be only a fragment of its pathway. Arrows are two-way because the pipeline did not curate directions.

1. L-Alanine:NAD+ oxidoreductase (deaminating), EC 1.4.1.1
   H2O + L-alanine zwitterion + NAD(+) <=> H(+) + NADH(2-) + NH4(+) + pyruvate  (intracellular)
   Genes: Nhal_3421 or Nhal_2764 or MetaCyc_GHH2_3468_MONOMER
   KEGG R00396

2. L-glutamate:NAD+ oxidoreductase (deaminating), EC 1.4.1.2, 1.4.1.3, 1.4.1.4
   H2O + NAD(+) + L-glutamate <=> H(+) + NADH(2-) + NH4(+) + 2-oxoglutarate  (intracellular)
   Genes: Nhal_0405 or Nhal_0357 or Nhal_2851 or Nhal_3177 or Nhal_3178 or Nhal_3183 or Nhal_3210 or MetaCyc_GHH2_409_MONOMER
   KEGG R00243

3. (5-L-glutamyl)-peptide:taurine 5-glutamyltransferase, EC 2.3.2.2
   taurine + (5-L-Glutamyl)-peptide <=> a peptide + 5-Glutamyl-taurine  (intracellular)
   Genes: Nhal_2210
   KEGG R01687

4. ATP:acetate phosphotransferase, EC 2.7.2.1, 2.7.2.15
   acetyl phosphate(2-) + ADP <=> acetate + ATP  (intracellular)
   Genes: Nhal_3094 or MetaCyc_GHH2_3135_MONOMER
   KEGG R00315

5. acetyl-CoA:phosphate acetyltransferase, EC 2.3.1.8
   CoA + acetyl phosphate(2-) <=> acetyl-CoA(4-) + phosphate  (intracellular)
   Genes: MetaCyc_GHH2_1376_MONOMER
   KEGG R00230